One subsystem of Gut microbiome atlas model msp_1787, a genome-scale metabolic model of Prevotella salivae (metagenomic species pangenome msp_1787): 11 reactions.
The model file names no subsystems; reactions are grouped by the subsystem or pathway that their identifiers have in BiGG, VMH, KEGG or MetaCyc, so a group may be only a fragment of its pathway.

reaction | equation | compartment | EC | gene rule | PMID
GTP 7,8-8,9-dihydrolase (pyrophosphate-forming) | 3 H2O + GTP → PPi + Formate + H+ + 2,5-Diamino-6-(5'-phosphoribosylamino)-4-pyrimidineone | cytosol | 3.5.4.25 | - | -
2,5-Diamino-6-hydroxy-4-(5-phosphoribosylamino)-pyrimidine | H2O + H+ + 2,5-Diamino-6-(5'-phosphoribosylamino)-4-pyrimidineone → NH3 + 5-Amino-6--5-phosphoribosylaminouracil | cytosol | 3.5.4.26 | - | -
5-amino-6-(5-phosphoribitylamino)uracil:NADP+ 1'-oxidoreductase | NADPH + H+ + 5-Amino-6--5-phosphoribosylaminouracil → NADP + 5-Amino-6--5-phosphoribitylaminouracil | cytosol | 1.1.1.193 | - | -
pyrimidine phosphatase | H2O + 5-Amino-6--5-phosphoribitylaminouracil → Phosphate + H+ + 4--1-D-Ribitylamino-5-aminouracil | cytosol | 3.1.3.- | - | -
6,7-Dimethyl-8-(1-D-ribityl)lumazine:6,7-dimethyl-8-(1-D-ribityl) | 4--1-D-Ribitylamino-5-aminouracil + 3-4-dihydroxy-2-butanone4-phosphate ⇌ 2 H2O + Phosphate + H+ + 6-7-Dimethyl-8--1-D-ribityllumazine | cytosol | 2.5.1.9 | - | -
6,7-Dimethyl-8-(1-D-ribityl)lumazine:6,7-dimethyl-8-(1-D-ribityl) | 2 6-7-Dimethyl-8--1-D-ribityllumazine → Riboflavin + 4--1-D-Ribitylamino-5-aminouracil | cytosol | 2.5.1.9 | - | -
ATP:riboflavin 5'-phosphotransferase | ATP + Riboflavin → ADP + FMN | cytosol | 2.7.1.26 | - | -
FAD nucleotidohydrolase | AMP + FMN → H2O + FAD | cytosol | 3.6.1.9, 3.6.1.18 | - | -
ATP:FMN adenylyltransferase | ATP + FMN → PPi + FAD | cytosol | 2.7.7.2 | - | -
Riboflavin-5-phosphate phosphohydrolase (acid optimum) | H2O + FMN → Phosphate + H+ + Riboflavin | cytosol | 3.1.3.2 | - | -
3,4-Dihydroxy-2-butanone 4-phosphate synthase | D-Ribulose5-phosphate → Formate + H+ + 3-4-dihydroxy-2-butanone4-phosphate | cytosol | 4.1.99.12 | - | -

Subsystem: Riboflavin metabolism